Cardiolipin Biosynthesis CL(15:0/15:1(9Z)/16:1(11Z)/22:1(9Z)) (PW011663)

Organism: Saccharomyces cerevisiae S288C
Source: YMDB

Proteins:
Probable 1-acyl-sn-glycerol-3-phosphate acyltransferase (SLC1, YDL052C, P33333); Glycerol-3-phosphate O-acyltransferase 1 (GPT1, YBL011W, P32784); Glycerol-3-phosphate O-acyltransferase 2 (GPT2, YKR067W, P36148); Lysophospholipid acyltransferase (ALE1, YOR175C, Q08548); CDP-diacylglycerol--glycerol-3-phosphate 3-phosphatidyltransferase (PGS1, YCL004W, P25578); Phosphatidate cytidylyltransferase (CDS1, YBR029C, P38221); Cardiolipin synthase (CRD1, YDL142C, Q07560); Lipase 5 (TGL5, YOR081C, Q12043); Lipase 4 (TGL4, YKR089C, P36165); Phosphatidylglycerophosphatase GEP4, mitochondrial (GEP4, YHR100C, P38812); Taz1p (N1NWI7); Cld1p (N1P9W4); Mitochondrial distribution and morphology protein 35 (MDM35, YKL053C-A, O60200); Mitochondrial distribution and morphology protein 10 (MDM10, YAL010C, P18409); Maintenance of mitochondrial morphology protein 1 (MMM1, YLL006W, P41800); Mitochondrial distribution and morphology protein 34 (MDM34, YGL219C, P53083); Phosphatidate cytidylyltransferase, mitochondrial (TAM41, YGR046W, P53230); Protein UPS1, mitochondrial (UPS1, YLR193C, Q05776); Lysophosphatidic acid:oleoyl-CoA acyltransferase 1 (LOA1, YPR139C, Q06508); Mitochondrial distribution and morphology protein 12 (MDM12, YOL009C, Q92328)

Metabolites:
Coenzyme A; Glycerol 3-phosphate; Pyrophosphate; LPA(16:0/0:0); Cytidine triphosphate; Palmityl-CoA; Dihydroxyacetone phosphate; Cytidine monophosphate; NADPH; NADP; hexadec-2-enoyl-CoA; palmitoyl-CoA; hydron; water; phosphate; PA(16:0/16:1(9Z)); CL(15:0/15:1(9Z)/16:1(11Z)/22:1(9Z)); 1-MLCL(0:0/16:0/16:0/16:0); 2-MLCL(16:0/16:0/16:0/0:0); CDP-DG(15:0/15:1(9Z)); CDP-DG(16:1(11Z)/22:1(9Z)); PA(15:0/15:1(9Z)); PGP(15:0/15:1(9Z)); PG(15:0/15:1(9Z)); Glycerone phosphate

Reactions of these enzymes among the pathway's metabolites:
1. PA(15:0/15:1(9Z)) + Hydrogen Ion + Cytidine triphosphate => Pyrophosphate + CDP-DG(15:0/15:1(9Z)); enzyme: Phosphatidate cytidylyltransferase (CDS1), Phosphatidate cytidylyltransferase, mitochondrial (TAM41)
2. CDP-DG(15:0/15:1(9Z)) + Glycerol 3-phosphate => PGP(15:0/15:1(9Z)) + Hydrogen Ion + Cytidine monophosphate; enzyme: CDP-diacylglycerol--glycerol-3-phosphate 3-phosphatidyltransferase (PGS1)
3. PGP(15:0/15:1(9Z)) + Water => Phosphate + PG(15:0/15:1(9Z)); enzyme: Phosphatidylglycerophosphatase GEP4, mitochondrial (GEP4)
4. PG(15:0/15:1(9Z)) + CDP-DG(16:1(11Z)/22:1(9Z)) => Cytidine monophosphate + Hydrogen Ion + CL(15:0/15:1(9Z)/16:1(11Z)/22:1(9Z)); enzyme: Cardiolipin synthase (CRD1)
5. CL(15:0/15:1(9Z)/16:1(11Z)/22:1(9Z)) => 1-MLCL(0:0/16:0/16:0/16:0); enzyme: Cld1p (N1P9W4)
6. 2-MLCL(16:0/16:0/16:0/0:0) => CL(15:0/15:1(9Z)/16:1(11Z)/22:1(9Z)); enzyme: Taz1p (N1NWI7)